ethanol degradation I in an organism or community that the file does not name
Subsystem of Rectum.out.p_ctg.gfa.seq.fa.len.circular.fa.143 (ParkinsonLab/ChickenGIT_modeling), a genome-scale metabolic model of an organism or community that the file does not name. It holds 19 reactions and 3 genes.

1. Ethanol:NAD+ oxidoreductase, EC 1.1.1.1
   NAD + Ethanol <-> H+ + NADH + Acetaldehyde  (cytosol)
   Genes: Rectum_out_p_ctg_gfa_seq_fa_len_circular_1252380_1249810 or Rectum_out_p_ctg_gfa_seq_fa_len_circular_805811_803553

2. acetaldehyde:NAD+ oxidoreductase (CoA-acetylating), EC 1.2.1.10
   NAD + CoA + Acetaldehyde <-> H+ + NADH + Acetyl-CoA  (cytosol)
   Genes: Rectum_out_p_ctg_gfa_seq_fa_len_circular_1252380_1249810

3. Glycerol:NAD+ oxidoreductase, EC 1.1.1.1
   NAD + Glycerol <-> H+ + NADH + D-Glyceraldehyde  (cytosol)
   Genes: Rectum_out_p_ctg_gfa_seq_fa_len_circular_1252380_1249810 or Rectum_out_p_ctg_gfa_seq_fa_len_circular_805811_803553

4. butanal:NAD+ oxidoreductase (CoA-acylating), EC 1.2.1.57
   NAD + CoA + Butanal <-> H+ + NADH + Butyryl-CoA  (cytosol)
   Genes: Rectum_out_p_ctg_gfa_seq_fa_len_circular_1252389_1249810

5. Retinol:NAD+ oxidoreductase, EC 1.1.1.1
   NAD + Retinol <-> H+ + NADH + Retinal  (cytosol)
   Genes: Rectum_out_p_ctg_gfa_seq_fa_len_circular_1252380_1249810 or Rectum_out_p_ctg_gfa_seq_fa_len_circular_805811_803553

6. Propane-1,3-diol:NAD+ 1-oxidoreductase, EC 1.1.1.1
   H+ + NADH + Propanal <-> NAD + Optal  (cytosol)
   Genes: Rectum_out_p_ctg_gfa_seq_fa_len_circular_1252380_1249810 or Rectum_out_p_ctg_gfa_seq_fa_len_circular_805811_803553

7. Phenylethylalcohol:NAD+ oxidoreductase, EC 1.1.1.1
   NAD + 2-phenylethanol <-> H+ + NADH + alpha-Tolualdehyde  (cytosol)
   Genes: Rectum_out_p_ctg_gfa_seq_fa_len_circular_1252380_1249810 or Rectum_out_p_ctg_gfa_seq_fa_len_circular_805811_803553

8. 4-Hydroxyphenylethanol:NAD+ oxidoreductase, EC 1.1.1.1
   NAD + Tyrosol <-> H+ + NADH + 4-Hydroxyphenylacetaldehyde  (cytosol)
   Genes: Rectum_out_p_ctg_gfa_seq_fa_len_circular_1252380_1249810 or Rectum_out_p_ctg_gfa_seq_fa_len_circular_805811_803553

9. rxn03282, EC 1.1.1.1
   NAD + 5beta-Cholestane-3alpha,7alpha,26-triol <-> H+ + NADH + 3alpha,7alpha-Dihydroxy-5beta-cholestan-26-al  (cytosol)
   Genes: Rectum_out_p_ctg_gfa_seq_fa_len_circular_1252380_1249810 or Rectum_out_p_ctg_gfa_seq_fa_len_circular_805811_803553

10. 3,4-Dihydroxyphenylethyleneglycol:NAD+ oxidoreductase, EC 1.1.1.1
   NAD + 3,4-Dihydroxyphenylethyleneglycol <-> H+ + NADH + 3,4-Dihydroxymandelaldehyde  (cytosol)
   Genes: Rectum_out_p_ctg_gfa_seq_fa_len_circular_1252380_1249810 or Rectum_out_p_ctg_gfa_seq_fa_len_circular_805811_803553

11. 3-Methylbutanol:NAD(P) oxidoreductase, EC 1.1.1.1
   NAD + Isoamyl alcohol <-> H+ + NADH + 3-Methylbutanal  (cytosol)
   Genes: Rectum_out_p_ctg_gfa_seq_fa_len_circular_1252380_1249810 or Rectum_out_p_ctg_gfa_seq_fa_len_circular_805811_803553

12. 1-hydroxymethylnaphthalene:NAD+ oxidoreductase, EC 1.1.1.1
   NAD + 1-Naphthalenemethanol <-> H+ + NADH + 1-Naphthaldehyde  (cytosol)
   Genes: Rectum_out_p_ctg_gfa_seq_fa_len_circular_1252380_1249810 or Rectum_out_p_ctg_gfa_seq_fa_len_circular_805811_803553

13. (2-naphthyl)methanol:NAD+ oxidoreductase, EC 1.1.1.1
   NAD + (2-Naphthyl)methanol <-> H+ + NADH + 2-Naphthaldehyde  (cytosol)
   Genes: Rectum_out_p_ctg_gfa_seq_fa_len_circular_1252380_1249810 or Rectum_out_p_ctg_gfa_seq_fa_len_circular_805811_803553

14. Trichloroethanol:NAD+ oxidoreductase, EC 1.1.1.1
   H+ + NADH + Chloral hydrate -> H2O + NAD + Trichloroethanol  (cytosol)
   Genes: Rectum_out_p_ctg_gfa_seq_fa_len_circular_1252380_1249810 or Rectum_out_p_ctg_gfa_seq_fa_len_circular_805811_803553

15. alcophosphamide:NAD+ oxidoreductase, EC 1.1.1.1
   H+ + NADH + Aldophosphamide <-> NAD + Alcophosphamide  (cytosol)
   Genes: Rectum_out_p_ctg_gfa_seq_fa_len_circular_1252380_1249810 or Rectum_out_p_ctg_gfa_seq_fa_len_circular_805811_803553

16. 2-phenyl-1,3-propanediol monocarbamate:NAD+ oxidoreductase, EC 1.1.1.1
   NAD + 2-Phenyl-1,3-propanediol monocarbamate <-> H+ + NADH + 3-Carbamoyl-2-phenylpropionaldehyde  (cytosol)
   Genes: Rectum_out_p_ctg_gfa_seq_fa_len_circular_1252380_1249810 or Rectum_out_p_ctg_gfa_seq_fa_len_circular_805811_803553

17. 4-hydroxy-5-phenyltetrahydro-1,3-oxazin-2-one:NAD+ oxidoreductase, EC 1.1.1.1
   NAD + 4-Hydroxy-5-phenyltetrahydro-1,3-oxazin-2-one <-> H+ + NADH + 5-Phenyl-1,3-oxazinane-2,4-dione  (cytosol)
   Genes: Rectum_out_p_ctg_gfa_seq_fa_len_circular_1252380_1249810 or Rectum_out_p_ctg_gfa_seq_fa_len_circular_805811_803553

18. trans-3-Chloro-2-propene-1-ol:NAD+ oxidoreductase, EC 1.1.1.1
   NAD + trans-3-Chloro-2-propene-1-ol <-> H+ + NADH + 3-Chloroallyl aldehyde  (cytosol)
   Genes: Rectum_out_p_ctg_gfa_seq_fa_len_circular_1252380_1249810 or Rectum_out_p_ctg_gfa_seq_fa_len_circular_805811_803553

19. cis-3-Chloro-2-propene-1-ol:NAD+ oxidoreductase, EC 1.1.1.1
   NAD + cis-3-Chloro-2-propene-1-ol <-> H+ + NADH + cis-3-Chloroallyl aldehyde  (cytosol)
   Genes: Rectum_out_p_ctg_gfa_seq_fa_len_circular_1252380_1249810 or Rectum_out_p_ctg_gfa_seq_fa_len_circular_805811_803553

Genes: Rectum_out_p_ctg_gfa_seq_fa_len_circular_1252380_1249810, Rectum_out_p_ctg_gfa_seq_fa_len_circular_805811_803553, Rectum_out_p_ctg_gfa_seq_fa_len_circular_1252389_1249810